One subsystem of AGORA2 Escherichia coli KTE100, a genome-scale metabolic model of Escherichia coli KTE100, version 2.01: 18 reactions and 8 genes.

- L-alanyl-L-aspartate + Water <=> L-alanine + L-aspartate in the cytosol. Hydrolysis of L-alanyl-L-aspartate (EC 3.4.11.23), encoded by A1WK_RS20295 or A1WK_RS21550 or A1WK_RS08280 or A1WK_RS16000 or A1WK_RS19985 or A1WK_RS16750 or A1WK_RS07605 or (A1WK_RS21405 or A1WK_RS16750). MetaNetX MNXR63966.
- L-alanyl-L-glutamine + Water <=> L-alanine + L-glutamine in the cytosol. Hydrolysis of L-alanyl-L-glutamine (EC 3.4.11.23), encoded by A1WK_RS20295 or A1WK_RS21550 or A1WK_RS08280 or A1WK_RS16000 or A1WK_RS19985 or A1WK_RS16750 or A1WK_RS07605 or (A1WK_RS16750 or A1WK_RS21405). MetaNetX MNXR63967.
- L-alanyl-L-glutamate + Water <=> L-alanine + L-glutamate in the cytosol. Hydrolysis of L-alanyl-L-glutamate (EC 3.4.11.23), encoded by A1WK_RS20295 or A1WK_RS21550 or A1WK_RS08280 or A1WK_RS16000 or A1WK_RS19985 or A1WK_RS16750 or A1WK_RS07605 or (A1WK_RS21405 or A1WK_RS16750). MetaNetX MNXR46338.
- L-alanylglycine + Water <=> L-alanine + Glycine in the cytosol. Hydrolysis of L-alanylglycine (EC 3.4.11.23), encoded by A1WK_RS20295 or A1WK_RS21550 or A1WK_RS08280 or A1WK_RS16000 or A1WK_RS19985 or A1WK_RS16750 or A1WK_RS07605 or (A1WK_RS21405 or A1WK_RS16750). MetaNetX MNXR63968.
- L-alanyl-L-histidine + Water <=> L-alanine + L-histidine in the cytosol. Hydrolysis of L-alanyl-L-histidine (EC 3.4.11.23), encoded by A1WK_RS20295 or A1WK_RS21550 or A1WK_RS08280 or A1WK_RS16000 or A1WK_RS19985 or A1WK_RS16750 or A1WK_RS07605 or (A1WK_RS16750 or A1WK_RS21405). MetaNetX MNXR63969.
- L-alanyl-L-leucine + Water <=> L-alanine + L-leucine in the cytosol. Hydrolysis of L-alanyl-L-leucine (EC 3.4.11.23), encoded by A1WK_RS20295 or A1WK_RS21550 or A1WK_RS08280 or A1WK_RS16000 or A1WK_RS19985 or A1WK_RS16750 or A1WK_RS07605 or (A1WK_RS21405 or A1WK_RS16750). MetaNetX MNXR14387.
- L-alanyl-L-threonine + Water <=> L-alanine + L-threonine in the cytosol. Hydrolysis of L-alanyl-L-threonine (EC 3.4.11.23), encoded by A1WK_RS20295 or A1WK_RS21550 or A1WK_RS08280 or A1WK_RS16000 or A1WK_RS19985 or A1WK_RS16750 or A1WK_RS07605 or (A1WK_RS16750 or A1WK_RS21405). MetaNetX MNXR80879.
- Water + L-methionyl-L-alanine <=> L-alanine + L-methionine in the cytosol. Hydrolysis of L-methionyl-L-alanine (EC 3.4.11.23), encoded by A1WK_RS20295 or A1WK_RS21550 or A1WK_RS08280 or A1WK_RS16000 or A1WK_RS19985 or A1WK_RS16750 or A1WK_RS07605 or (A1WK_RS16750 or A1WK_RS21405). MetaNetX MNXR80876.
- Glycyl-L-methionine + Water <=> Glycine + L-methionine in the cytosol. Hydrolysis of Glycyl-L-methionine (EC 3.4.11.23), encoded by A1WK_RS20295 or A1WK_RS21550 or A1WK_RS08280 or A1WK_RS16000 or A1WK_RS19985 or A1WK_RS16750 or A1WK_RS07605 or (A1WK_RS21405 or A1WK_RS16750). MetaNetX MNXR63965.
- Glycyl-L-asparagine + Water <=> L-asparagine + Glycine in the cytosol. Hydrolysis of Glycyl-L-asparagine (EC 3.4.11.23), encoded by A1WK_RS20295 or A1WK_RS21550 or A1WK_RS08280 or A1WK_RS16000 or A1WK_RS19985 or A1WK_RS16750 or A1WK_RS07605 or (A1WK_RS21405 or A1WK_RS16750). MetaNetX MNXR63971.
- Glycyl-L-aspartate + Water <=> L-aspartate + Glycine in the cytosol. Hydrolysis of Glycyl-L-aspartate (EC 3.4.11.23), encoded by A1WK_RS20295 or A1WK_RS21550 or A1WK_RS08280 or A1WK_RS16000 or A1WK_RS19985 or A1WK_RS16750 or A1WK_RS07605 or (A1WK_RS16750 or A1WK_RS21405). MetaNetX MNXR63975.
- Glycyl-L-glutamine + Water <=> L-glutamine + Glycine in the cytosol. Hydrolysis of Glycyl-L-glutamine (EC 3.4.11.23), encoded by A1WK_RS20295 or A1WK_RS21550 or A1WK_RS08280 or A1WK_RS16000 or A1WK_RS19985 or A1WK_RS16750 or A1WK_RS07605 or (A1WK_RS16750 or A1WK_RS21405). MetaNetX MNXR63972.
- Glycyl-L-glutamate + Water <=> L-glutamate + Glycine in the cytosol. Hydrolysis of Glycyl-L-glutamate (EC 3.4.11.23), encoded by A1WK_RS20295 or A1WK_RS21550 or A1WK_RS08280 or A1WK_RS16000 or A1WK_RS19985 or A1WK_RS16750 or A1WK_RS07605 or (A1WK_RS16750 or A1WK_RS21405). MetaNetX MNXR63973.
- Glycylleucine + Water <=> Glycine + L-leucine in the cytosol. Hydrolysis of Glycylleucine (EC 3.4.11.2), encoded by A1WK_RS20295 or A1WK_RS21550 or A1WK_RS08280 or A1WK_RS16000 or A1WK_RS19985 or A1WK_RS16750 or A1WK_RS07605 or (A1WK_RS21405 or A1WK_RS16750). MetaNetX MNXR100349.
- Glycylphenylalanine + Water <=> Glycine + L-phenylalanine in the cytosol. Hydrolysis of Glycylphenylalanine (EC 3.4.11.2), encoded by A1WK_RS20295 or A1WK_RS21550 or A1WK_RS08280 or A1WK_RS16000 or A1WK_RS19985 or A1WK_RS16750 or A1WK_RS07605 or (A1WK_RS16750 or A1WK_RS21405). MetaNetX MNXR100357.
- Glycylproline + Water <=> Glycine + L-proline in the cytosol. Hydrolysis of Prolylglycine (EC 3.4.13.18), encoded by A1WK_RS20295 or A1WK_RS21550 or A1WK_RS08280 or A1WK_RS16000 or A1WK_RS19985 or A1WK_RS16750 or A1WK_RS07605 or (A1WK_RS16750 or A1WK_RS21405). MetaNetX MNXR100360.
- Glycyl-L-tyrosine + Water <=> Glycine + L-tyrosine in the cytosol. Hydrolysis of Glycyl-L-tyrosine (EC 3.4.11.23), encoded by A1WK_RS20295 or A1WK_RS21550 or A1WK_RS08280 or A1WK_RS16000 or A1WK_RS19985 or A1WK_RS16750 or A1WK_RS07605 or (A1WK_RS16750 or A1WK_RS21405). MetaNetX MNXR29607.
- Gly-Cys + Water => L-cysteine + Glycine in the cytosol. Gly-Cys aminopeptidase, encoded by A1WK_RS20295 or A1WK_RS21550 or A1WK_RS08280 or A1WK_RS16000 or A1WK_RS19985 or A1WK_RS16750 or A1WK_RS07605 or (A1WK_RS16750 or A1WK_RS21405). MetaNetX MNXR29604.

Subsystem: Peptide metabolism